A KEGG organism pathway
Organism: Pandoraea pnomenusa DSM 16536 (Prokaryotes > Bacteria > Betaproteobacteria > Pandoraea)
Projected from a reference pathway through KEGG orthologs, so not all of it need apply to this organism.

Reaction sequence 1
Step 1: Pyruvate => (S)-2-Acetolactate. (S)-2-Acetolactate + CO2 <=> 2 Pyruvate (R00226, EC 2.2.1.6). Catalysed by acetolactate synthase I/II/III large subunit: LV28_03275, LV28_04625, LV28_20510, LV28_21655; acetolactate synthase I/III small subunit: LV28_04620.
Step 2: (S)-2-Acetolactate <=> 3-Hydroxy-3-methyl-2-oxobutanoic acid (R05071, EC 1.1.1.86). Catalysed by ketol-acid reductoisomerase: LV28_04615.
Step 3: 3-Hydroxy-3-methyl-2-oxobutanoic acid <=> (R)-2,3-Dihydroxy-3-methylbutanoate. (R)-2,3-Dihydroxy-3-methylbutanoate + NADP+ <=> 3-Hydroxy-3-methyl-2-oxobutanoic acid + NADPH + H+ (R04440, EC 1.1.1.86). Catalysed by ketol-acid reductoisomerase: LV28_04615.
Alternative to steps 2-3: (S)-2-Acetolactate => (R)-2,3-Dihydroxy-3-methylbutanoate. (R)-2,3-Dihydroxy-3-methylbutanoate + NADP+ <=> (S)-2-Acetolactate + NADPH + H+ (R04439, EC 1.1.1.86). Catalysed by ketol-acid reductoisomerase: LV28_04615.
Step 4: (R)-2,3-Dihydroxy-3-methylbutanoate => 3-Methyl-2-oxobutanoic acid. (R)-2,3-Dihydroxy-3-methylbutanoate <=> 3-Methyl-2-oxobutanoic acid + H2O (R04441, EC 4.2.1.9). Catalysed by dihydroxy-acid dehydratase: LV28_05320, LV28_20770, LV28_20775.
Step 5: 3-Methyl-2-oxobutanoic acid => L-Valine. L-Valine + 2-Oxoglutarate <=> 3-Methyl-2-oxobutanoic acid + L-Glutamate (R01214, EC 2.6.1.42). Catalysed by branched-chain amino acid aminotransferase: LV28_17465.
Step 6: New starting compound: 2-Oxobutanoate => (S)-2-Aceto-2-hydroxybutanoate. Pyruvate + 2-Oxobutanoate <=> (S)-2-Aceto-2-hydroxybutanoate + CO2 (R08648, EC 2.2.1.6). Catalysed by acetolactate synthase I/II/III large subunit: LV28_03275, LV28_04625, LV28_20510, LV28_21655; acetolactate synthase I/III small subunit: LV28_04620.
Step 7: (S)-2-Aceto-2-hydroxybutanoate <=> (R)-3-Hydroxy-3-methyl-2-oxopentanoate (R05069, EC 1.1.1.86). Catalysed by ketol-acid reductoisomerase: LV28_04615.
Step 8: (R)-3-Hydroxy-3-methyl-2-oxopentanoate <=> (R)-2,3-Dihydroxy-3-methylpentanoate. (R)-2,3-Dihydroxy-3-methylpentanoate + NADP+ <=> (R)-3-Hydroxy-3-methyl-2-oxopentanoate + NADPH + H+ (R05068, EC 1.1.1.86). Catalysed by ketol-acid reductoisomerase: LV28_04615.
Step 9: (R)-2,3-Dihydroxy-3-methylpentanoate => (S)-3-Methyl-2-oxopentanoic acid. (R)-2,3-Dihydroxy-3-methylpentanoate <=> (S)-3-Methyl-2-oxopentanoic acid + H2O (R05070, EC 4.2.1.9). Catalysed by dihydroxy-acid dehydratase: LV28_05320, LV28_20770, LV28_20775.
Step 10: (S)-3-Methyl-2-oxopentanoic acid => L-Isoleucine. L-Isoleucine + 2-Oxoglutarate <=> (S)-3-Methyl-2-oxopentanoic acid + L-Glutamate (R02199, EC 2.6.1.42). Catalysed by branched-chain amino acid aminotransferase: LV28_17465.

Reaction sequence 2
Step 1: 3-Methyl-2-oxobutanoic acid + Acetyl-CoA => alpha-Isopropylmalate. alpha-Isopropylmalate + CoA <=> Acetyl-CoA + 3-Methyl-2-oxobutanoic acid + H2O (R01213, EC 2.3.3.13). Catalysed by 2-isopropylmalate synthase: LV28_04595, LV28_17775.
Step 2: alpha-Isopropylmalate <=> (2R,3S)-3-Isopropylmalate. alpha-Isopropylmalate <=> 2-Isopropylmaleate + H2O (R03968, EC 4.2.1.33). Catalysed by 3-isopropylmalate/(R)-2-methylmalate dehydratase large subunit: LV28_05770, LV28_06615, LV28_23915; 3-isopropylmalate/(R)-2-methylmalate dehydratase small subunit: LV28_05765, LV28_23925. Then: (2R,3S)-3-Isopropylmalate <=> 2-Isopropylmaleate + H2O (R04001, EC 4.2.1.33). Catalysed by 3-isopropylmalate/(R)-2-methylmalate dehydratase large subunit: LV28_05770, LV28_06615, LV28_23915; 3-isopropylmalate/(R)-2-methylmalate dehydratase small subunit: LV28_05765, LV28_23925.
Step 3: (2R,3S)-3-Isopropylmalate => 4-Methyl-2-oxopentanoate. (2R,3S)-3-Isopropylmalate + NAD+ <=> (2S)-2-Isopropyl-3-oxosuccinate + NADH + H+ (R04426, EC 1.1.1.85). Catalysed by 3-isopropylmalate dehydrogenase: LV28_23930. Then: 4-Methyl-2-oxopentanoate + CO2 <=> (2S)-2-Isopropyl-3-oxosuccinate (R01652). Non-enzymatic.

Reaction sequence 3 (genes listed for only part of it)
Step 1: Pyruvate => (R)-2-Methylmalate. Reaction R07399. No gene is listed for this step.
Step 2: (R)-2-Methylmalate => 2-Methylmaleate. (R)-2-Methylmalate <=> 2-Methylmaleate + H2O (R03896, EC 4.2.1.35). Catalysed by 3-isopropylmalate/(R)-2-methylmalate dehydratase large subunit: LV28_05770, LV28_06615, LV28_23915; 3-isopropylmalate/(R)-2-methylmalate dehydratase small subunit: LV28_05765, LV28_23925.
Step 3: 2-Methylmaleate => D-erythro-3-Methylmalate. 2-Methylmaleate + H2O <=> D-erythro-3-Methylmalate (R03898, EC 4.2.1.35). Catalysed by 3-isopropylmalate/(R)-2-methylmalate dehydratase large subunit: LV28_05770, LV28_06615, LV28_23915; 3-isopropylmalate/(R)-2-methylmalate dehydratase small subunit: LV28_05765, LV28_23925.
Step 4: D-erythro-3-Methylmalate => 2-Oxobutanoate. 2-Oxobutanoate + CO2 + NADH + H+ <=> D-erythro-3-Methylmalate + NAD+ (R00994, EC 1.1.1.85). Catalysed by 3-isopropylmalate dehydrogenase: LV28_23930.

Further reactions
L-Threonine => 2-Oxobutanoate. L-Threonine <=> 2-Oxobutanoate + Ammonia (R00996, EC 4.3.1.19). Catalysed by threonine dehydratase: LV28_03810, LV28_18235.
3-Methyl-2-oxobutanoic acid <=> L-Valine. L-Valine + Pyruvate <=> 3-Methyl-2-oxobutanoic acid + L-Alanine (R01215, EC 2.6.1.66). Catalysed by alanine-synthesizing transaminase: LV28_00740.
L-Leucine <=> 4-Methyl-2-oxopentanoate. L-Leucine + 2-Oxoglutarate <=> 4-Methyl-2-oxopentanoate + L-Glutamate (R01090, EC 2.6.1.42). Catalysed by branched-chain amino acid aminotransferase: LV28_17465.

Name of this pathway: Valine, leucine and isoleucine biosynthesis - Pandoraea pnomenusa DSM 16536
KEGG pathway ppnm00290
Class: Metabolism > Amino acid metabolism

Modules complete in this genome
Valine/isoleucine biosynthesis, pyruvate => valine / 2-oxobutanoate => isoleucine (M00019)
Isoleucine biosynthesis, threonine => 2-oxobutanoate => isoleucine (M00570)
Leucine biosynthesis, 2-oxoisovalerate => 2-oxoisocaproate (M00432)
